AGORA2 Streptococcus agalactiae CCUG 29782: Terpenoid backbone biosynthesis
Organism: Streptococcus agalactiae CCUG 29782
9 reactions and 7 genes.

1. geranylgeranyltranstransferase (GGTT), EC 2.5.1.81
   2-trans,6-trans,10-trans-geranylgeranyl diphosphate(3-) + Isopentenyl diphosphate => all-trans-Pentaprenyl diphosphate + Diphosphate  (cytosol)
   Genes: SAG0056_RS0104970
   MetaNetX MNXR71442

2. trans-pentaprenyltranstransferase (PPTT), EC 2.5.1.90
   Isopentenyl diphosphate + all-trans-Pentaprenyl diphosphate => all-trans-Hexaprenyl diphosphate + Diphosphate  (cytosol)
   Genes: SAG0056_RS0104970
   MetaNetX MNXR74519

3. trans-hexaprenyltranstransferase (HEXTT), EC 2.5.1.30
   all-trans-Hexaprenyl diphosphate + Isopentenyl diphosphate => all-trans-Heptaprenyl diphosphate + Diphosphate  (cytosol)
   Genes: SAG0056_RS0104970 and unknown gene
   MetaNetX MNXR69238

4. all-trans-Heptaprenyltransferase (HETT), EC 2.5.1.90
   all-trans-Heptaprenyl diphosphate + Isopentenyl diphosphate => all-trans-Octaprenyl diphosphate + Diphosphate  (cytosol)
   MetaNetX MNXR74518

5. dimethylallyl-diphosphate:leachianone-G 2-dimethylallyltransferase (LCNGDMAT)
   Dimethylallyl diphosphate + Leachianone G <=> Diphosphate + Sophoraflavanone G  (cytosol)
   Genes: SAG0056_RS0102095

6. 2-C-methyl-D-erythritol 4-phosphate cytidylyltransferase (MEPCT), EC 2.7.7.60
   2-C-methyl-D-erythritol 4-phosphate + CTP + proton => 4-(cytidine 5-diphospho)-2-C-methyl-D-erythritol + Diphosphate  (cytosol)
   Genes: SAG0056_RS0103470 or WP_011074745.1
   MetaNetX MNXR69431

7. 4-(cytidine 5-diphospho)-2-C-methyl-D-erythritol kinase (CDPMEK), EC 2.7.1.148
   4-(cytidine 5-diphospho)-2-C-methyl-D-erythritol + ATP => 2-phospho-4-(cytidine 5-diphospho)-2-C-methyl-D-erythritol + ADP + proton  (cytosol)
   Genes: SAG0056_RS0100520
   MetaNetX MNXR1102

8. dimethylallyl-diphosphate:naringenin 8-dimethylallyltransferase (NGNDMAT)
   Dimethylallyl diphosphate + Naringenin <=> Flavaprenin + Diphosphate  (cytosol)
   Genes: WP_000174549.1

9. S-prenyl-L-cysteine:oxygen oxidoreductase (PCYSOR)
   Water + O2 + Prenyl-L-cysteine => L-cysteine + Hydrogen peroxide + Prenal  (cytosol)
   Genes: WP_000438902.1